KBase model GCF_000236405.1: Glycine, serine and threonine metabolism
Organism: Blattabacterium sp. (Cryptocercus punctulatus) str. Cpu
14 reactions and 7 genes.
The model file names no subsystems; reactions are grouped by the subsystem or pathway that their identifiers have in BiGG, VMH, KEGG or MetaCyc, so a group may be only a fragment of its pathway.

1. 3-Phospho-D-glycerate:NAD+ 2-oxidoreductase, EC 1.1.1.95
   NAD + 3-Phosphoglycerate <-> NADH + H+ + 3-Phosphonooxypyruvate  (cytosol)
   Genes: BLBCPU_RS01310
   KEGG R01513

2. 3-Phosphoserine:2-oxoglutarate aminotransferase, EC 2.6.1.52
   2-Oxoglutarate + phosphoserine <-> L-Glutamate + 3-Phosphonooxypyruvate  (cytosol)
   Genes: BLBCPU_RS01980
   KEGG R04173

3. Glycine:ferricytochrome-c oxidoreductase (deaminating), EC 1.4.2.1
   NH3 + Glyoxalate + 2 H+ + 2 Cytochrome c2+ -> H2O + Glycine + 2 Cytochrome c3+  (cytosol)
   KEGG R00364

4. glycine:lipoylprotein oxidoreductase (decarboxylating and acceptor-aminomethylating), EC 1.4.4.2
   Glycine + H+ + Lipoylprotein -> CO2 + S-Aminomethyldihydrolipoylprotein  (cytosol)
   Genes: BLBCPU_RS02845
   KEGG R03425

5. S-aminomethyldihydrolipoylprotein:(6S)-tetrahydrofolate aminomethyltransferase (ammonia-forming), EC 2.1.2.10
   Tetrahydrofolate + S-Aminomethyldihydrolipoylprotein -> NH3 + 5-10-Methylenetetrahydrofolate + Dihydrolipolprotein  (cytosol)
   Genes: BLBCPU_RS01965 and BLBCPU_RS00890
   KEGG R04125

6. dihydrolipoylprotein:NAD+ oxidoreductase, EC 1.8.1.4
   NAD + Dihydrolipolprotein <-> NADH + H+ + Lipoylprotein  (cytosol)
   Genes: BLBCPU_RS01015 or (BLBCPU_RS02845 and BLBCPU_RS01965) or BLBCPU_RS01965
   KEGG R03815

7. Succinyl-CoA:glycine C-succinyl-transferase(decarboxylating), EC 2.3.1.37
   Glycine + H+ + Succinyl-CoA -> CoA + CO2 + 5-Aminolevulinate  (cytosol)
   KEGG R00830

8. ATP:L-aspartate 4-phosphotransferase, EC 2.7.2.4
   ATP + L-Aspartate -> ADP + 4-Phospho-L-aspartate  (cytosol)
   KEGG R00480

9. L-Aspartate-4-semialdehyde:NADP+ oxidoreductase (phosphorylating), EC 1.2.1.11
   NADPH + H+ + 4-Phospho-L-aspartate -> NADP + Phosphate + L-Aspartate4-semialdehyde  (cytosol)
   Genes: BLBCPU_RS01380
   KEGG R02291

10. L-Homoserine:NADP+ oxidoreductase, EC 1.1.1.3
   NADPH + H+ + L-Aspartate4-semialdehyde -> NADP + L-Homoserine  (cytosol)
   KEGG R01775

11. O-phospho-L-serine phosphohydrolase, EC 3.1.3.3
   H2O + phosphoserine -> Phosphate + L-Serine  (cytosol)
   KEGG R00582

12. L-serine hydro-lyase [adding 1-C-(indol-3-yl)glycerol 3-phosphate; L-tryptophan and glyceraldehyde-3-phosphate-forming], EC 4.2.1.20
   L-Serine + Indoleglycerol phosphate -> H2O + L-Tryptophan + Glyceraldehyde3-phosphate  (cytosol)
   KEGG R02722

13. 5,10-Methylenetetrahydrofolate:glycine hydroxymethyltransferase, EC 2.1.2.1
   L-Serine + Tetrahydrofolate -> H2O + Glycine + 5-10-Methylenetetrahydrofolate  (cytosol)
   KEGG R00945

14. L-threonine ammonia-lyase (2-oxobutanoate-forming), EC 4.3.1.19
   L-Threonine -> NH3 + 2-Oxobutyrate  (cytosol)
   KEGG R00996

Genes: BLBCPU_RS01015, BLBCPU_RS02845, BLBCPU_RS01965, BLBCPU_RS01380, BLBCPU_RS01310, BLBCPU_RS00890, BLBCPU_RS01980